One subsystem of TBepi4208 (joshamilton/Hamilton_acI_2017), a genome-scale metabolic model of an organism or community that the file does not name: 4 reactions and 2 genes.
The model file names no subsystems; reactions are grouped by the subsystem or pathway that their identifiers have in BiGG, VMH, KEGG or MetaCyc, so a group may be only a fragment of its pathway.

1. UDPMurAc(oyl-L-Ala-D-gamma-Glu-L-Lys-D-Ala-D-Ala):undecaprenyl-, EC 2.7.8.13
   Undecaprenylphosphate + UDP-N-acetylmuramoyl-L-alanyl-D-glutamyl-6-carboxy-L-lysyl-D-alanyl- D-alanine <-> UMP + Undecaprenyl-diphospho-N-acetylmuramoyl-L-alanyl-D-glutamyl-meso-2-6-diaminopimeloyl-D-alanyl-D-alanine  (cytosol)
   Genes: TBepi4208_CDS_1611

2. UDPMurAc(oyl-L-Ala-D-gamma-Glu-L-Lys-D-Ala-D-Ala):undecaprenyl-, EC 2.7.8.13
   Undecaprenylphosphate + UDPMurAc(oyl-L-Ala-D-gamma-Glu-L-Lys-D-Ala-D-Ala) <-> UMP + MurAc(oyl-L-Ala-D-gamma-Glu-L-Lys-D-Ala-D-Ala)-diphospho- undecaprenol  (cytosol)
   Genes: TBepi4208_CDS_1611

3. UDP-N-acetylglucosamine-N-acetylmuramyl-(pentapeptide)pyrophosphoryl-undecaprenol N-acetylglucosamine transferase, EC 2.4.1.227
   UDP-N-acetylglucosamine + MurAc(oyl-L-Ala-D-gamma-Glu-L-Lys-D-Ala-D-Ala)-diphospho- undecaprenol <-> UDP + Undecaprenyl-diphospho-N-acetylmuramoyl-(N-acetylglucosamine)-L-alanyl-gamma-D-glutamyl-L-lysyl-D-alanyl-D-alanine  (cytosol)
   Genes: TBepi4208_CDS_1608

4. UDP-N-acetylglucosamine-N-acetylmuramyl-(pentapeptide)pyrophosphoryl-undecaprenol N-acetylglucosamine transferase, EC 2.4.1.227
   UDP-N-acetylglucosamine + Undecaprenyl-diphospho-N-acetylmuramoyl-L-alanyl-D-glutamyl-meso-2-6-diaminopimeloyl-D-alanyl-D-alanine <-> UDP + Undecaprenyl-diphospho-N-acetylmuramoyl--N-acetylglucosamine-L-ala-D-glu-meso-2-6-diaminopimeloyl-D-ala-D-ala  (cytosol)
   Genes: TBepi4208_CDS_1608

Subsystem: Peptidoglycan biosynthesis